One subsystem of KBase model GCF_000830885.1, a genome-scale metabolic model of Dehalococcoides mccartyi CG5: 4 reactions and 4 genes.
The model file names no subsystems; reactions are grouped by the subsystem or pathway that their identifiers have in BiGG, VMH, KEGG or MetaCyc, so a group may be only a fragment of its pathway.

1. 2C-methyl-D-erythritol 2,4 cyclodiphosphate dehydratase
   NADH + H+ + 2-C-methyl-D-erythritol2-4-cyclodiphosphate => H2O + NAD + 1-Hydroxy-2-methyl-2-butenyl 4-diphosphate  (cytosol)
   Genes: X794_RS01230

2. S-adenosylmethione:2-demethylmenaquinone methyltransferase
   S-Adenosyl-L-methionine + 2-Demethylmenaquinone 8 => S-Adenosyl-homocysteine + H+ + Menaquinone 8  (cytosol)
   Genes: X794_RS01365 and X794_RS01370

3. thiazole phosphate synthesis
   ATP + L-Tyrosine + L-Cysteine + 1-deoxy-D-xylulose5-phosphate => H2O + CO2 + PPi + AMP + L-Alanine + 2 H+ + 4-Methyl-5--2-phosphoethyl-thiazole + 4-Hydroxy-benzylalcohol  (cytosol)
   Genes: X794_RS01010

4. 4-amino-2-methyl-5-phosphomethylpyrimidine synthetase
   H2O + NAD + AIR => NADH + 2 Formate + 4 H+ + 4-Amino-5-phosphomethyl-2-methylpyrimidine  (cytosol)

Genes: X794_RS01230, X794_RS01365, X794_RS01370, X794_RS01010

Subsystem: Cofactor and Prosthetic Group Biosynthesis